Limonene and pinene degradation - Burkholderia multivorans DDS 15A-1
KEGG pathway bmk00903
Organism: Burkholderia multivorans DDS 15A-1 (Prokaryotes > Bacteria > Betaproteobacteria > Burkholderia)
Genes are placed on KEGG's reference pathway by orthology. The organism may not use every step.
Class: Metabolism > Metabolism of terpenoids and polyketides

Reactions
  (3S,6R)-6-Isopropenyl-3-methyl-2-oxo-oxepanone => (5R)-6-Hydroxy-5-isopropenyl-2-methylhexanoate. (3S,6R)-6-Isopropenyl-3-methyl-2-oxo-oxepanone + H2O <=> (5R)-6-Hydroxy-5-isopropenyl-2-methylhexanoate (R06391, EC 3.1.1.83). Catalysed by epsilon-lactone hydrolase: estE5 (DM80_2170).
  (4R,7R)-4-Isopropenyl-7-methyl-2-oxo-oxepanone => (3R)-6-Hydroxy-3-isopropenyl-heptanoate. (4R,7R)-4-Isopropenyl-7-methyl-2-oxo-oxepanone + H2O <=> (3R)-6-Hydroxy-3-isopropenyl-heptanoate (R06390, EC 3.1.1.83). Catalysed by epsilon-lactone hydrolase: estE5.
  Perillyl aldehyde => Perillic acid. Perillyl aldehyde + H2O + NAD+ <=> Perillic acid + NADH + H+ (R06366, EC 1.2.1.3). Catalysed by aldehyde dehydrogenase (NAD+): DM80_2544, DM80_6463, DM80_6523, DM80_3258, DM80_4156.
  (3S,6S)-6-Isopropenyl-3-methyl-2-oxo-oxepanone => (5S)-6-Hydroxy-5-isopropenyl-2-methylhexanoate. (3S,6S)-6-Isopropenyl-3-methyl-2-oxo-oxepanone + H2O <=> (5S)-6-Hydroxy-5-isopropenyl-2-methylhexanoate (R06393, EC 3.1.1.83). Catalysed by epsilon-lactone hydrolase: estE5.
  (4S,7R)-4-Isopropenyl-7-methyl-2-oxo-oxepanone => (3S)-6-Hydroxy-3-isopropenyl-heptanoate. (4S,7R)-4-Isopropenyl-7-methyl-2-oxo-oxepanone + H2O <=> (3S)-6-Hydroxy-3-isopropenyl-heptanoate (R06392, EC 3.1.1.83). Catalysed by epsilon-lactone hydrolase: estE5.
